One subsystem of Path2Models BMID000000142744, a genome-scale metabolic model of Mesotoga prima MesG1.Ag.4.2: 3 reactions and 5 genes.
The model assigns no subsystems; reactions are grouped by the KEGG pathway of their KEGG reaction, so a group may be only a fragment of its pathway. Arrows are two-way because the pipeline did not curate directions.

1. Pyridoxal 5-phosphate synthase, EC 4.3.3.6
   H(+) + pyridoxal 5'-phosphate + 3 H2O + L-glutamate + phosphate <=> D-ribulose 5-phosphate(2-) + L-glutamine zwitterion + D-glyceraldehyde 3-phosphate  (intracellular)
   Genes: pdxT or pdxS

2. NAD-dependent threonine 4-phosphate dehydrogenase, EC 1.1.1.262
   2 H(+) + NADH(2-) + (2S)-2-amino-3-oxo-4-(phosphonatooxy)butanoate <=> 4-(phosphonooxy)-L-threonine + NAD(+)  (intracellular)
   Genes: pdxA

3. O-Phospho-4-hydroxy-L-threonine phospho-lyase (adding water), EC 4.2.3.1
   H2O + 4-(phosphonooxy)-L-threonine <=> 4-hydroxy-L-threonine + phosphate  (intracellular)
   Genes: thrC or thrC or thrC or thrC or THEBA_RS10340

Genes: pdxT, pdxS, thrC, THEBA_RS10340, pdxA

Subsystem: Vitamin B6 metabolism